One subsystem of filtered-Reactions.tbl (DriesClose/Validation-PaRMMoSaHN), a genome-scale metabolic model of an organism or community that the file does not name: 4 reactions and 4 genes.

1. deamido-NAD+:ammonia ligase (AMP-forming), EC 6.3.5.1
   NH3 + ATP + Deamido-NAD => PPi + 2 H+ + NAD + AMP  (cytosol)
   Genes: BCPNCO_05540 or BCPNCO_09205

2. Deamido-NAD+:L-glutamine amido-ligase (AMP-forming), EC 6.3.5.1
   H2O + ATP + L-Glutamine + Deamido-NAD => PPi + 2 H+ + NAD + L-Glutamate + AMP  (cytosol)
   Genes: BCPNCO_05540 or BCPNCO_09205

3. Nicotinate D-ribonucleotide:diphosphate phosphoribosyltransferase, EC 6.3.4.21, 2.4.2.11
   PRPP + Niacin => PPi + Nicotinate ribonucleotide  (cytosol)
   Genes: BCPNCO_05300 or BCPNCO_09195

4. nicotinic acid mononucleotide pyrophosphorylase, EC 6.3.4.21, 2.4.2.11
   H2O + ATP + PRPP + Niacin => PPi + Phosphate + H+ + ADP + Nicotinate ribonucleotide  (cytosol)
   Genes: BCPNCO_05300 or BCPNCO_09195

Subsystem: NAD salvage pathway I (PNC VI cycle)